Oxidative Phosphorylation in Lactococcus lactis
Subsystem of Lactococcus lactis subsp cremoris UC509 9 (ModelSEED/AGORA2_models), a genome-scale metabolic model of Lactococcus lactis. It holds 11 reactions and 14 genes.
The model file names no subsystems; reactions are grouped by the subsystem or pathway that their identifiers have in BiGG, VMH, KEGG or MetaCyc, so a group may be only a fragment of its pathway.

reaction | equation | compartment | EC | gene rule | PMID
CYTBD: cytochrome oxidase bd (ubiquinol-8: 2 protons) | 2 proton [cytoplasm] + 0.5 O2 [cytoplasm] + Ubiquinol-8 [cytoplasm] -> Water [cytoplasm] + 2 proton [extracellular] + Ubiquinone-8 [cytoplasm] | several | 1.10.3.14 | 1111678.3.735_17.peg or 1111678.3.736_19.peg | -
FRD7: fumarate reductase | Fumarate + Ubiquinol-8 -> Ubiquinone-8 + Succinate | cytoplasm | 1.3.99.1 | - | -
HYD1: hydrogenase (ubiquinone-8: 2 protons) | Hydrogen [cytoplasm] + 2 proton [cytoplasm] + Ubiquinone-8 [cytoplasm] -> 2 proton [extracellular] + Ubiquinol-8 [cytoplasm] | several | 1.12.99.6 | unknown genes and UC509_RS03545 and unknown gene | -
LDH_D2: D-lactate dehydrogenase | D-lactate + Ubiquinone-8 -> Pyruvate + Ubiquinol-8 | cytoplasm | 1.1.2.4 | UC509_RS12200 | -
L_LACD2: L-Lactate dehydrogenase (ubiquinone) | L-lactate + Ubiquinone-8 -> Pyruvate + Ubiquinol-8 | cytoplasm | 1.1.2.3 | UC509_RS02520 or UC509_RS01985 or UC509_RS05675 or UC509_RS06710 | -
L_LACD3: L-Lactate dehydrogenase (menaquinone) | L-lactate + Menaquinone 8 -> Menaquinol 8 + Pyruvate | cytoplasm | 1.1.2.3 | UC509_RS06710 or UC509_RS02520 or UC509_RS01985 or UC509_RS05675 | -
NADH10: NADH dehydrogenase (menaquinone-8 & 0 protons) | proton + Menaquinone 8 + Nicotinamide adenine dinucleotide - reduced -> Menaquinol 8 + Nicotinamide adenine dinucleotide | cytoplasm | 1.6.5.3 | UC509_RS07140 or UC509_RS04235 or UC509_RS04230 or UC509_RS07145 or UC509_RS07360 | -
NADH5: NADH dehydrogenase (ubiquinone-8 ) | proton + Nicotinamide adenine dinucleotide - reduced + Ubiquinone-8 -> Nicotinamide adenine dinucleotide + Ubiquinol-8 | cytoplasm | 1.6.5.3 | UC509_RS07360 or UC509_RS07145 or UC509_RS07140 or UC509_RS04230 or UC509_RS04235 | -
NADH7: NADH dehydrogenase (menaquinone-8 & 2 protons) | 3 proton [cytoplasm] + Menaquinone 8 [cytoplasm] + Nicotinamide adenine dinucleotide - reduced [cytoplasm] -> 2 proton [extracellular] + Menaquinol 8 [cytoplasm] + Nicotinamide adenine dinucleotide [cytoplasm] | several | 1.6.5.3 | UC509_RS02070 | -
NADH8: NADH dehydrogenase (demethylmenaquinone-8 & 2.8 protons) | 2-Demethylmenaquinone 8 [cytoplasm] + 3.8 proton [cytoplasm] + Nicotinamide adenine dinucleotide - reduced [cytoplasm] -> 2-Demethylmenaquinol 8 [cytoplasm] + 2.8 proton [extracellular] + Nicotinamide adenine dinucleotide [cytoplasm] | several | 1.6.5.3 | UC509_RS02070 | -
NADH9: NADH dehydrogenase (demethylmenaquinone-8 & 0 protons) | 2-Demethylmenaquinone 8 + proton + Nicotinamide adenine dinucleotide - reduced -> 2-Demethylmenaquinol 8 + Nicotinamide adenine dinucleotide | cytoplasm | 1.6.5.3 | UC509_RS07145 or UC509_RS07140 or UC509_RS04235 or UC509_RS04230 or UC509_RS07360 | -